One subsystem of Model Exported from COBRA Toolbox (emilpaulitz/PCM), a genome-scale metabolic model of an organism or community that the file does not name: 3 reactions and 3 genes.

reaction | equation | compartment | EC | gene rule | PMID
superoxide:superoxide oxidoreductase | 2 H+, proton + 2 Superoxide <=> O2, oxygen + Hydrogen peroxide | chloroplast | 1.15.1.1 | TAV2_LOCUS12612 or TAV2_LOCUS5661 | -
glutathione:hydrogen-peroxide oxidoreductase | Hydrogen peroxide + 2 Glutathione => 2 H2O, water + Glutathione disulfide | chloroplast | 1.11.1.9 | At4g31870 | -
hydrogen-peroxide:hydrogen-peroxide oxidoreductase | 2 Hydrogen peroxide => 2 H2O, water + O2, oxygen | chloroplast | 1.11.1.21, 1.11.1.6 | - | -

Subsystem: MetaCyc:reactive oxygen species degradation